biomass (sysbiolux/ISB705MetabolicNetworkModeling): Transport, extracellular (part 5 of 7)
Organism: Homo sapiens
1148 reactions and 235 genes.

- H2O [cytosol] + ATP [cytosol] + "12-Dehydrocholic acid; 12-Oxodeoxycholic acid; 12oxo-3alpha,7alpha-Dihydroxy-5beta-cholan-24-oic acid" [cytosol] -> Hydrogen Ion [cytosol] + ADP [cytosol] + Phosphate [cytosol] + "12-Dehydrocholic acid; 12-Oxodeoxycholic acid; 12oxo-3alpha,7alpha-Dihydroxy-5beta-cholan-24-oic acid" [extracellular space]. 12-Dehydrocholic acid ABC bile acid transporter, encoded by ABCC3 or ABCB11 or ABCC3 or ABCC3 or ABCC2 or ABCC4.
- Hydrogen Ion [extracellular space] + Phenylpyruvic acid [extracellular space] <-> Hydrogen Ion [cytosol] + Phenylpyruvic acid [cytosol]. Transport of Phenylpyruvate via Proton Symport, encoded by SLC16A1 or SLC16A7 or SLC16A3.
- Hydrogen Ion [extracellular space] + (S)-b-aminoisobutyric acid [extracellular space] <-> Hydrogen Ion [cytosol] + (S)-b-aminoisobutyric acid [cytosol]. "3-Amino-Isobutyrate Transport, Proton Symport", no gene assigned.
- 2 Sodium [extracellular space] + (S)-b-aminoisobutyric acid [extracellular space] <-> (S)-b-aminoisobutyric acid [cytosol] + 2 Sodium [cytosol]. "3-Amino-Isobutyrate Transport, Sodium Symport", no gene assigned.
- Hydrogen Ion [cytosol] + Ortho-Hydroxyphenylacetic acid [cytosol] <-> Hydrogen Ion [extracellular space] + Ortho-Hydroxyphenylacetic acid [extracellular space]. "2-Hydroxyphenylacetate Proton Symport, Cytosol", encoded by SLC16A1.
- Hydrogen Ion [extracellular space] + L-Glutamine [extracellular space] + L-Arginine [cytosol] -> Hydrogen Ion [cytosol] + L-Glutamine [cytosol] + L-Arginine [extracellular space]. Transport of Glutamine by Y+Lat1 Or Y+Lat2 with Symporter of H, encoded by (SLC3A2 and SLC7A6) or (SLC7A7 and SLC3A2).
- Hydrogen Ion [cytosol] + (S)-N-Methylsalsolinol [cytosol] <-> Hydrogen Ion [extracellular space] + (S)-N-Methylsalsolinol [extracellular space]. Transport by Pmat Transporter into Extracellular Space, encoded by SLC22A2.
- (S)-N-Methylsalsolinol [cytosol] <-> (S)-N-Methylsalsolinol [extracellular space]. Facilitated Diffusion Through Uniport Oct2 into Extracellular Space, encoded by SLC22A2.
- Hydrogen Ion [extracellular space] + L-Arginine [cytosol] + L-Leucine [extracellular space] -> Hydrogen Ion [cytosol] + L-Arginine [extracellular space] + L-Leucine [cytosol]. Transport of Leucine by Y+Lat1 Or Y+Lat2 with Symporter of H, encoded by (SLC3A2 and SLC7A6) or (SLC7A7 and SLC3A2).
- Hydrogen Ion [cytosol] + Sodium [extracellular space] + L-Alanine [extracellular space] -> Hydrogen Ion [extracellular space] + Sodium [cytosol] + L-Alanine [cytosol]. HMR 9605, encoded by SLC38A5.
- Hydrogen Ion [extracellular space] + L-Arginine [cytosol] + L-Methionine [extracellular space] -> Hydrogen Ion [cytosol] + L-Arginine [extracellular space] + L-Methionine [cytosol]. Transport of Methionine by Y+Lat1 Or Y+Lat2 with Symporter of H, encoded by (SLC3A2 and SLC7A6) or (SLC7A7 and SLC3A2).
- Hydrogen Ion [extracellular space] + L-Arginine [cytosol] + L-Phenylalanine [extracellular space] -> Hydrogen Ion [cytosol] + L-Arginine [extracellular space] + L-Phenylalanine [cytosol]. Transport of Phenylalanine by Y+Lat1 Or Y+Lat2 with Symport of H, encoded by (SLC3A2 and SLC7A6) or (SLC7A7 and SLC3A2).
- Hydrogen Ion [extracellular space] + L-Prolinylglycine [extracellular space] -> Hydrogen Ion [cytosol] + L-Prolinylglycine [cytosol]. Transport of Prolylglycine by the Apical Pept1 Amino Acid Transporters, encoded by SLC15A1.
- L-Prolinylglycine [cytosol] <-> L-Prolinylglycine [extracellular space]. Transport of Prolylglycine, no gene assigned.
- Hydrogen Ion [extracellular space] + Fe2+ [extracellular space] -> Hydrogen Ion [cytosol] + Fe2+ [cytosol]. Uptake of Food Iron by Dmt1 Transporter, encoded by SLC11A2.
- Hydrogen Ion [extracellular space] + N-Acetylneuraminic acid [extracellular space] -> Hydrogen Ion [cytosol] + N-Acetylneuraminic acid [cytosol]. N-Acetylneuraminate Proton Symport, no gene assigned.
- Hydrogen Ion [extracellular space] + "5,10-Methylene-THF" [extracellular space] -> Hydrogen Ion [cytosol] + "5,10-Methylene-THF" [cytosol]. Transport by Pcet into Extracellular Space, encoded by SLC46A1.
- Hydrogen Ion [extracellular space] + "1,1-Dimethylbiguanide" [extracellular space] -> Hydrogen Ion [cytosol] + "1,1-Dimethylbiguanide" [cytosol]. HMR 9584 (EC 1.97.1.10), encoded by SLC47A1 or SLC47A2.
- "1,1-Dimethylbiguanide" [cytosol] <-> "1,1-Dimethylbiguanide" [extracellular space]. HMR 9583 (EC 3.1.6.2), encoded by SLC22A2 or SLC22A1.
- Hydrogen Ion [extracellular space] + D-Ribose [extracellular space] -> Hydrogen Ion [cytosol] + D-Ribose [cytosol]. Ribose Transport in via Proton Symporter, no gene assigned.
- D-Ribose [extracellular space] <-> D-Ribose [cytosol]. Ribose Transport via Diffusion, no gene assigned.
- Hydrogen Ion [extracellular space] + Leucylleucine [extracellular space] -> Hydrogen Ion [cytosol] + Leucylleucine [cytosol]. Transport of Leucylleucine by the Apical Pept1 Amino Acid Transporters, encoded by SLC15A1.
- H2O + Leucylleucine <-> 2 L-Leucine in the cytosol. Hydrolysis of Leucylleucine (EC 3.4.13.-), encoded by LAP3.
- L-Dopa [extracellular space] + L-Leucine [cytosol] -> L-Dopa [cytosol] + L-Leucine [extracellular space]. "Transport of 3, 4-Dihydroxy-L-Phenylalanine by Lat1 in Association with 4F2Hc, Across the Apical Surface of the Membranes", encoded by SLC7A5 and SLC3A2.
- Sodium [extracellular space] + L-Lysine [cytosol] + L-Leucine [extracellular space] -> Sodium [cytosol] + L-Lysine [extracellular space] + L-Leucine [cytosol]. Y+Lat2 Utilized Transport, encoded by SLC7A6.
- Sodium [extracellular space] + L-Arginine [cytosol] + L-Leucine [extracellular space] -> Sodium [cytosol] + L-Arginine [extracellular space] + L-Leucine [cytosol]. Y+Lat2 Utilized Transport, encoded by SLC7A6.
- Sodium [extracellular space] + Ornithine [cytosol] + L-Leucine [extracellular space] -> Sodium [cytosol] + L-Leucine [cytosol] + Ornithine [extracellular space]. Y+Lat2 Utilized Transport, encoded by SLC7A6.
- Sodium [extracellular space] + L-Histidine [cytosol] + L-Leucine [extracellular space] -> Sodium [cytosol] + L-Histidine [extracellular space] + L-Leucine [cytosol]. Y+Lat2 Utilized Transport, encoded by SLC7A6.
- L-Histidine [extracellular space] <-> L-Histidine [cytosol]. L-Histidine Transport via Diffusion (Extracellular to Cytosol), encoded by SLC38A4.
- Sodium [extracellular space] + L-Alanine [extracellular space] + L-Histidine [cytosol] -> Sodium [cytosol] + L-Alanine [cytosol] + L-Histidine [extracellular space]. Y+Lat2 Utilized Transport, encoded by SLC7A6.
- Sodium [extracellular space] + L-Glutamine [extracellular space] + L-Histidine [cytosol] -> Sodium [cytosol] + L-Glutamine [cytosol] + L-Histidine [extracellular space]. Y+Lat2 Utilized Transport, encoded by SLC7A6.
- Sodium [extracellular space] + L-Serine [extracellular space] + L-Histidine [cytosol] -> Sodium [cytosol] + L-Serine [cytosol] + L-Histidine [extracellular space]. Y+Lat2 Utilized Transport, encoded by SLC7A6.
- Sodium [extracellular space] + L-Serine [cytosol] + L-Valine [extracellular space] -> Sodium [cytosol] + L-Serine [extracellular space] + L-Valine [cytosol]. Y+Lat2 Utilized Transport, encoded by SLC7A6.
- Sodium [extracellular space] + L-Serine [extracellular space] + L-Valine [cytosol] -> Sodium [cytosol] + L-Serine [cytosol] + L-Valine [extracellular space]. Y+Lat2 Utilized Transport, encoded by SLC7A6.
- L-Serine [extracellular space] <-> L-Serine [cytosol]. Major Facilitator (Mfs) Tcdb:2.A.1.44.1, encoded by SLC43A1.
- L-Valine [cytosol] + L-Tryptophan [extracellular space] <-> L-Tryptophan [cytosol] + L-Valine [extracellular space]. Amino Acid-Polyamine-Organocation (Apc) Tcdb:2.A.3.8.1, encoded by SLC7A5.
- L-Tyrosine [cytosol] + L-Tryptophan [extracellular space] <-> L-Tryptophan [cytosol] + L-Tyrosine [extracellular space]. Amino Acid-Polyamine-Organocation (Apc) Tcdb:2.A.3.8.1, encoded by SLC7A5.
- L-Threonine [cytosol] + L-Tryptophan [extracellular space] <-> L-Threonine [extracellular space] + L-Tryptophan [cytosol]. Amino Acid-Polyamine-Organocation (Apc) Tcdb:2.A.3.8.1, encoded by SLC7A5.
- L-Threonine [cytosol] + L-Tyrosine [extracellular space] <-> L-Threonine [extracellular space] + L-Tyrosine [cytosol]. Amino Acid-Polyamine-Organocation (Apc) Tcdb:2.A.3.8.1, encoded by SLC7A5.
- L-Threonine [cytosol] + L-Valine [extracellular space] <-> L-Threonine [extracellular space] + L-Valine [cytosol]. Amino Acid-Polyamine-Organocation (Apc) Tcdb:2.A.3.8.1, encoded by SLC7A5.
- Sodium [extracellular space] + L-Threonine [extracellular space] + L-Tryptophan [cytosol] -> Sodium [cytosol] + L-Threonine [cytosol] + L-Tryptophan [extracellular space]. Y+Lat2 Utilized Transport, encoded by SLC7A6.
- Sodium [extracellular space] + L-Threonine [cytosol] + L-Methionine [extracellular space] -> Sodium [cytosol] + L-Threonine [extracellular space] + L-Methionine [cytosol]. Y+Lat2 Utilized Transport, encoded by SLC7A6.
- Sodium [extracellular space] + L-Threonine [extracellular space] + L-Tyrosine [cytosol] -> Sodium [cytosol] + L-Threonine [cytosol] + L-Tyrosine [extracellular space]. Y+Lat2 Utilized Transport, encoded by SLC7A6.
- Sodium [extracellular space] + L-Threonine [cytosol] + L-Tryptophan [extracellular space] -> Sodium [cytosol] + L-Threonine [extracellular space] + L-Tryptophan [cytosol]. Y+Lat2 Utilized Transport, encoded by SLC7A6.
- Sodium [extracellular space] + L-Threonine [extracellular space] + L-Valine [cytosol] -> Sodium [cytosol] + L-Threonine [cytosol] + L-Valine [extracellular space]. Y+Lat2 Utilized Transport, encoded by SLC7A6.
- Sodium [extracellular space] + L-Threonine [cytosol] + L-Tyrosine [extracellular space] -> Sodium [cytosol] + L-Threonine [extracellular space] + L-Tyrosine [cytosol]. Y+Lat2 Utilized Transport, encoded by SLC7A6.
- Sodium [extracellular space] + L-Threonine [extracellular space] + L-Lysine [cytosol] -> Sodium [cytosol] + L-Threonine [cytosol] + L-Lysine [extracellular space]. Y+Lat2 Utilized Transport, encoded by SLC7A6.
- Sodium [extracellular space] + L-Threonine [cytosol] + L-Valine [extracellular space] -> Sodium [cytosol] + L-Threonine [extracellular space] + L-Valine [cytosol]. Y+Lat2 Utilized Transport, encoded by SLC7A6.
- Sodium [extracellular space] + L-Threonine [extracellular space] + L-Arginine [cytosol] -> Sodium [cytosol] + L-Threonine [cytosol] + L-Arginine [extracellular space]. Y+Lat2 Utilized Transport, encoded by SLC7A6.
- L-Threonine [extracellular space] <-> L-Threonine [cytosol]. Major Facilitator (Mfs) Tcdb:2.A.1.44.1, encoded by SLC43A1.
- Sodium [extracellular space] + L-Threonine [extracellular space] + Ornithine [cytosol] -> Sodium [cytosol] + L-Threonine [cytosol] + Ornithine [extracellular space]. Y+Lat2 Utilized Transport, encoded by SLC7A6.
- Sodium [extracellular space] + L-Threonine [extracellular space] + L-Histidine [cytosol] -> Sodium [cytosol] + L-Threonine [cytosol] + L-Histidine [extracellular space]. Y+Lat2 Utilized Transport, encoded by SLC7A6.
- Sodium [extracellular space] + L-Threonine [extracellular space] + Citrulline [cytosol] -> Sodium [cytosol] + L-Threonine [cytosol] + Citrulline [extracellular space]. Y+Lat2 Utilized Transport, encoded by SLC7A6.
- L-Valine [cytosol] + L-Tyrosine [extracellular space] <-> L-Tyrosine [cytosol] + L-Valine [extracellular space]. Amino Acid-Polyamine-Organocation (Apc) Tcdb:2.A.3.8.1, encoded by SLC7A5.
- Sodium [extracellular space] + L-Tyrosine [cytosol] + L-Tryptophan [extracellular space] -> Sodium [cytosol] + L-Tryptophan [cytosol] + L-Tyrosine [extracellular space]. Y+Lat2 Utilized Transport, encoded by SLC7A6.
- Sodium [extracellular space] + L-Tryptophan [cytosol] + L-Tyrosine [extracellular space] -> Sodium [cytosol] + L-Tyrosine [cytosol] + L-Tryptophan [extracellular space]. Y+Lat2 Utilized Transport, encoded by SLC7A6.
- Sodium [extracellular space] + L-Valine [cytosol] + L-Tryptophan [extracellular space] -> Sodium [cytosol] + L-Tryptophan [cytosol] + L-Valine [extracellular space]. Y+Lat2 Utilized Transport, encoded by SLC7A6.
- Sodium [extracellular space] + L-Tryptophan [cytosol] + L-Valine [extracellular space] -> Sodium [cytosol] + L-Valine [cytosol] + L-Tryptophan [extracellular space]. Y+Lat2 Utilized Transport, encoded by SLC7A6.
- Sodium [extracellular space] + L-Arginine [cytosol] + L-Tryptophan [extracellular space] -> Sodium [cytosol] + L-Arginine [extracellular space] + L-Tryptophan [cytosol]. Y+Lat2 Utilized Transport, encoded by SLC7A6.
- L-Tryptophan [cytosol] + Hydroxykynurenine [extracellular space] <-> Hydroxykynurenine [cytosol] + L-Tryptophan [extracellular space]. Transport of 3-Hydroxy-L-Kynurenine, encoded by SLC7A5.
- Sodium [extracellular space] + Ornithine [cytosol] + L-Tryptophan [extracellular space] -> Sodium [cytosol] + Ornithine [extracellular space] + L-Tryptophan [cytosol]. Y+Lat2 Utilized Transport, encoded by SLC7A6.
- L-Tryptophan [extracellular space] <-> L-Tryptophan [cytosol]. L-Tryptophan Transport, encoded by SLC6A14 or (SLC6A19 and CLTRN) or (SLC6A19 and ACE2).
- Sodium [extracellular space] + L-Histidine [cytosol] + L-Tryptophan [extracellular space] -> Sodium [cytosol] + L-Histidine [extracellular space] + L-Tryptophan [cytosol]. Y+Lat2 Utilized Transport, encoded by SLC7A6.
- Sodium [extracellular space] + Citrulline [cytosol] + L-Tryptophan [extracellular space] -> Sodium [cytosol] + L-Tryptophan [cytosol] + Citrulline [extracellular space]. Y+Lat2 Utilized Transport, encoded by SLC7A6.
- Sodium [extracellular space] + L-Valine [cytosol] + L-Tyrosine [extracellular space] -> Sodium [cytosol] + L-Tyrosine [cytosol] + L-Valine [extracellular space]. Y+Lat2 Utilized Transport, encoded by SLC7A6.
- Sodium [extracellular space] + L-Tyrosine [cytosol] + L-Valine [extracellular space] -> Sodium [cytosol] + L-Valine [cytosol] + L-Tyrosine [extracellular space]. Y+Lat2 Utilized Transport, encoded by SLC7A6.
- Sodium [extracellular space] + L-Lysine [cytosol] + L-Tyrosine [extracellular space] -> Sodium [cytosol] + L-Lysine [extracellular space] + L-Tyrosine [cytosol]. Y+Lat2 Utilized Transport, encoded by SLC7A6.
- L-Tyrosine [extracellular space] <-> L-Tyrosine [cytosol]. L-Tyrosine Transport, encoded by SLC16A10.
- Sodium [extracellular space] + L-Arginine [cytosol] + L-Tyrosine [extracellular space] -> Sodium [cytosol] + L-Arginine [extracellular space] + L-Tyrosine [cytosol]. Y+Lat2 Utilized Transport, encoded by SLC7A6.
- Sodium [extracellular space] + Ornithine [cytosol] + L-Tyrosine [extracellular space] -> Sodium [cytosol] + Ornithine [extracellular space] + L-Tyrosine [cytosol]. Y+Lat2 Utilized Transport, encoded by SLC7A6.
- Sodium [extracellular space] + L-Histidine [cytosol] + L-Tyrosine [extracellular space] -> Sodium [cytosol] + L-Histidine [extracellular space] + L-Tyrosine [cytosol]. Y+Lat2 Utilized Transport, encoded by SLC7A6.
- Sodium [extracellular space] + Citrulline [cytosol] + L-Tyrosine [extracellular space] -> Sodium [cytosol] + L-Tyrosine [cytosol] + Citrulline [extracellular space]. Y+Lat2 Utilized Transport, encoded by SLC7A6.
- L-Valine [extracellular space] <-> L-Valine [cytosol]. L-Valine Transport via Diffusion (Extracellular to Cytosol), encoded by SLC43A1 or SLC43A2.
- Sodium [extracellular space] + L-Lysine [cytosol] + L-Valine [extracellular space] -> Sodium [cytosol] + L-Lysine [extracellular space] + L-Valine [cytosol]. Y+Lat2 Utilized Transport, encoded by SLC7A6.
- Sodium [extracellular space] + L-Arginine [cytosol] + L-Valine [extracellular space] -> Sodium [cytosol] + L-Arginine [extracellular space] + L-Valine [cytosol]. Y+Lat2 Utilized Transport, encoded by SLC7A6.
- Sodium [extracellular space] + Ornithine [cytosol] + L-Valine [extracellular space] -> Sodium [cytosol] + Ornithine [extracellular space] + L-Valine [cytosol]. Y+Lat2 Utilized Transport, encoded by SLC7A6.
- Sodium [extracellular space] + L-Histidine [cytosol] + L-Valine [extracellular space] -> Sodium [cytosol] + L-Histidine [extracellular space] + L-Valine [cytosol]. Y+Lat2 Utilized Transport, encoded by SLC7A6.
- Sodium [extracellular space] + Citrulline [cytosol] + L-Valine [extracellular space] -> Sodium [cytosol] + L-Valine [cytosol] + Citrulline [extracellular space]. Y+Lat2 Utilized Transport, encoded by SLC7A6.
- Sodium [extracellular space] + L-Serine [extracellular space] + Ornithine [cytosol] -> Sodium [cytosol] + L-Serine [cytosol] + Ornithine [extracellular space]. Y+Lat2 Utilized Transport, encoded by SLC7A6.
- Sodium [extracellular space] + L-Serine [extracellular space] + Citrulline [cytosol] -> Sodium [cytosol] + L-Serine [cytosol] + Citrulline [extracellular space]. Y+Lat2 Utilized Transport, encoded by SLC7A6.
- Sodium [extracellular space] + L-Histidine [cytosol] + L-Methionine [extracellular space] -> Sodium [cytosol] + L-Methionine [cytosol] + L-Histidine [extracellular space]. Y+Lat2 Utilized Transport, encoded by SLC7A6.
- Sodium [extracellular space] + L-Histidine [cytosol] + L-Phenylalanine [extracellular space] -> Sodium [cytosol] + L-Histidine [extracellular space] + L-Phenylalanine [cytosol]. Y+Lat2 Utilized Transport, encoded by SLC7A6.
- Sodium [extracellular space] + L-Cysteine [extracellular space] + L-Histidine [cytosol] -> Sodium [cytosol] + L-Cysteine [cytosol] + L-Histidine [extracellular space]. Y+Lat2 Utilized Transport, encoded by SLC7A6.
- Sodium [extracellular space] + L-Asparagine [extracellular space] + L-Histidine [cytosol] -> Sodium [cytosol] + L-Asparagine [cytosol] + L-Histidine [extracellular space]. Y+Lat2 Utilized Transport, encoded by SLC7A6.
- Sodium [extracellular space] + L-Histidine [cytosol] + L-Homoserine [extracellular space] -> Sodium [cytosol] + L-Histidine [extracellular space] + L-Homoserine [cytosol]. Y+Lat2 Utilized Transport, encoded by SLC7A6.
- Sodium [extracellular space] + L-Histidine [cytosol] + L-Isoleucine [extracellular space] -> Sodium [cytosol] + L-Histidine [extracellular space] + L-Isoleucine [cytosol]. Y+Lat2 Utilized Transport, encoded by SLC7A6.
- Sodium [extracellular space] + Citrulline [cytosol] + L-Leucine [extracellular space] -> Sodium [cytosol] + L-Leucine [cytosol] + Citrulline [extracellular space]. Y+Lat2 Utilized Transport, encoded by SLC7A6.
- Leucylleucine [cytosol] <-> Leucylleucine [extracellular space]. "Transport of Leucylleucine, Reversible", no gene assigned.
- Hydrogen carbonate [cytosol] + 3-Dehydrochenodeoxychollyc acid; 7oxo-3alpha-hydroxy-5beta-cholan-24-oic acid [extracellular space] <-> Hydrogen carbonate [extracellular space] + 3-Dehydrochenodeoxychollyc acid; 7oxo-3alpha-hydroxy-5beta-cholan-24-oic acid [cytosol]. 3-Dehydrochenodeoxycholic acid transport via bicarbonate countertransport, encoded by SLCO1B3 or SLCO1B1 or SLC51B or SLC51A.
- H2O [cytosol] + ATP [cytosol] + 3-Dehydrochenodeoxychollyc acid; 7oxo-3alpha-hydroxy-5beta-cholan-24-oic acid [cytosol] -> Hydrogen Ion [cytosol] + ADP [cytosol] + Phosphate [cytosol] + 3-Dehydrochenodeoxychollyc acid; 7oxo-3alpha-hydroxy-5beta-cholan-24-oic acid [extracellular space]. 3-Dehydrochenodeoxycholic acid ABC bile acid transporter, encoded by ABCC3 or ABCB11 or ABCC3 or ABCC3 or ABCC2 or ABCC4.
- Hydrogen carbonate [cytosol] + "3-Dehydrocholic acid; 3oxo-7alpha,12alpha-Dihydroxy-5beta-cholan-24-oic acid" [extracellular space] <-> Hydrogen carbonate [extracellular space] + "3-Dehydrocholic acid; 3oxo-7alpha,12alpha-Dihydroxy-5beta-cholan-24-oic acid" [cytosol]. 3-Dehydrocholic acid transport via bicarbonate countertransport, encoded by SLCO1B3 or SLCO1B1 or SLC51B or SLC51A.
- H2O [cytosol] + ATP [cytosol] + "3-Dehydrocholic acid; 3oxo-7alpha,12alpha-Dihydroxy-5beta-cholan-24-oic acid" [cytosol] -> Hydrogen Ion [cytosol] + ADP [cytosol] + Phosphate [cytosol] + "3-Dehydrocholic acid; 3oxo-7alpha,12alpha-Dihydroxy-5beta-cholan-24-oic acid" [extracellular space]. 3-Dehydrocholic acid ABC bile acid transporter, encoded by ABCC3 or ABCB11 or ABCC3 or ABCC3 or ABCC2 or ABCC4.
- Hydrogen carbonate [cytosol] + 7-Dehydrochenodeoxycholic acid; 7oxo-3alpha-hydroxy-5beta-cholan-24-oic acid [extracellular space] <-> Hydrogen carbonate [extracellular space] + 7-Dehydrochenodeoxycholic acid; 7oxo-3alpha-hydroxy-5beta-cholan-24-oic acid [cytosol]. 7-Dehydrochenodeoxycholic acid transport via bicarbonate countertransport, encoded by SLCO1B3 or SLCO1B1 or SLC51B or SLC51A.
- H2O [cytosol] + ATP [cytosol] + 7-Dehydrochenodeoxycholic acid; 7oxo-3alpha-hydroxy-5beta-cholan-24-oic acid [cytosol] -> Hydrogen Ion [cytosol] + ADP [cytosol] + Phosphate [cytosol] + 7-Dehydrochenodeoxycholic acid; 7oxo-3alpha-hydroxy-5beta-cholan-24-oic acid [extracellular space]. 7-Dehydrochenodeoxycholic acid ABC bile acid transporter, encoded by ABCC3 or ABCB11 or ABCC3 or ABCC3 or ABCC2 or ABCC4.
- Hydrogen carbonate [cytosol] + "7-Dehydrocholic acid; 7-Oxodeoxycholic acid; 7oxo-3alpha,12alpha-Dihydroxy-5beta-cholan-24-oic acid" [extracellular space] <-> Hydrogen carbonate [extracellular space] + "7-Dehydrocholic acid; 7-Oxodeoxycholic acid; 7oxo-3alpha,12alpha-Dihydroxy-5beta-cholan-24-oic acid" [cytosol]. 7-Dehydrocholic acid transport via bicarbonate countertransport, encoded by SLCO1B3 or SLCO1B1 or SLC51B or SLC51A.
- H2O [cytosol] + ATP [cytosol] + "7-Dehydrocholic acid; 7-Oxodeoxycholic acid; 7oxo-3alpha,12alpha-Dihydroxy-5beta-cholan-24-oic acid" [cytosol] -> Hydrogen Ion [cytosol] + ADP [cytosol] + Phosphate [cytosol] + "7-Dehydrocholic acid; 7-Oxodeoxycholic acid; 7oxo-3alpha,12alpha-Dihydroxy-5beta-cholan-24-oic acid" [extracellular space]. 7-Dehydrocholic acid ABC bile acid transporter, encoded by ABCC3 or ABCB11 or ABCC3 or ABCC3 or ABCC2 or ABCC4.
- Hydrogen carbonate [cytosol] + Coprostanol [extracellular space] <-> Hydrogen carbonate [extracellular space] + Coprostanol [cytosol]. Coprostanol transport via bicarbonate countertransport, encoded by SLCO1B3 or SLCO1B1 or SLC51B or SLC51A.
- H2O [cytosol] + ATP [cytosol] + Coprostanol [cytosol] -> Hydrogen Ion [cytosol] + ADP [cytosol] + Phosphate [cytosol] + Coprostanol [extracellular space]. Coprostanol ABC bile acid transporter, encoded by ABCC3 or ABCB11 or ABCC3 or ABCC3 or ABCC2 or ABCC4.
- Hydrogen carbonate [cytosol] + Hyocholic acid [extracellular space] <-> Hydrogen carbonate [extracellular space] + Hyocholic acid [cytosol]. hyocholic acid transport via bicarbonate countertransport, encoded by SLCO1B3 or SLCO1B1 or SLC51B or SLC51A.
- Hydrogen carbonate [cytosol] + "Isochenodeoxycholic acid; 3beta,7alpha-Dihydroxy-5beta-cholanic acid" [extracellular space] <-> Hydrogen carbonate [extracellular space] + "Isochenodeoxycholic acid; 3beta,7alpha-Dihydroxy-5beta-cholanic acid" [cytosol]. Isochenodeoxycholic acid transport via bicarbonate countertransport, encoded by SLCO1B3 or SLCO1B1 or SLC51B or SLC51A.
- Hydrogen carbonate [cytosol] + "Isochenodeoxycholic acid; 3beta,7alpha,12alpha-Trihydroxy-5beta-cholanic acid" [extracellular space] <-> Hydrogen carbonate [extracellular space] + "Isochenodeoxycholic acid; 3beta,7alpha,12alpha-Trihydroxy-5beta-cholanic acid" [cytosol]. Isocholic acid transport via bicarbonate countertransport, encoded by SLCO1B3 or SLCO1B1 or SLC51B or SLC51A.
- Hydrogen carbonate [cytosol] + "Ursocholic acid; 3alpha,7beta,12alpha-Trihydroxy-5beta-cholan-24-oic acid; 3alpha,7beta,12alpha-Trihydroxy-5beta-cholanic acid; 7beta-Hydroxyisocholic acid; 7-Epicholic acid" [extracellular space] <-> Hydrogen carbonate [extracellular space] + "Ursocholic acid; 3alpha,7beta,12alpha-Trihydroxy-5beta-cholan-24-oic acid; 3alpha,7beta,12alpha-Trihydroxy-5beta-cholanic acid; 7beta-Hydroxyisocholic acid; 7-Epicholic acid" [cytosol]. Ursocholic acid transport via bicarbonate countertransport, encoded by SLCO1B3 or SLCO1B1 or SLC51B or SLC51A.
- H2O [cytosol] + ATP [cytosol] + "Ursocholic acid; 3alpha,7beta,12alpha-Trihydroxy-5beta-cholan-24-oic acid; 3alpha,7beta,12alpha-Trihydroxy-5beta-cholanic acid; 7beta-Hydroxyisocholic acid; 7-Epicholic acid" [cytosol] -> Hydrogen Ion [cytosol] + ADP [cytosol] + Phosphate [cytosol] + "Ursocholic acid; 3alpha,7beta,12alpha-Trihydroxy-5beta-cholan-24-oic acid; 3alpha,7beta,12alpha-Trihydroxy-5beta-cholanic acid; 7beta-Hydroxyisocholic acid; 7-Epicholic acid" [extracellular space]. Ursocholic acid ABC bile acid transporter, encoded by ABCC3 or ABCB11 or ABCC3 or ABCC3 or ABCC2 or ABCC4.
- H2O [cytosol] + ATP [cytosol] + "Isochenodeoxycholic acid; 3beta,7alpha,12alpha-Trihydroxy-5beta-cholanic acid" [cytosol] -> Hydrogen Ion [cytosol] + ADP [cytosol] + Phosphate [cytosol] + "Isochenodeoxycholic acid; 3beta,7alpha,12alpha-Trihydroxy-5beta-cholanic acid" [extracellular space]. Isocholic acid ABC bile acid transporter, encoded by ABCC3 or ABCB11 or ABCC3 or ABCC3 or ABCC2 or ABCC4.
- H2O [cytosol] + ATP [cytosol] + "Isochenodeoxycholic acid; 3beta,7alpha-Dihydroxy-5beta-cholanic acid" [cytosol] -> Hydrogen Ion [cytosol] + ADP [cytosol] + Phosphate [cytosol] + "Isochenodeoxycholic acid; 3beta,7alpha-Dihydroxy-5beta-cholanic acid" [extracellular space]. Isochenodeoxycholic acid ABC bile acid transporter, encoded by ABCC3 or ABCB11 or ABCC3 or ABCC3 or ABCC2 or ABCC4.
- Hyocholic acid [cytosol] <-> Hyocholic acid [endoplasmic reticulum]. Bile salt transport (hyocholic acid), no gene assigned.
- Hydrogen carbonate [cytosol] + Ursodeoxycholic acid [extracellular space] + "1-(S-Glutathionyl)-2,4-Dinitrobenzene" [cytosol] -> Hydrogen carbonate [extracellular space] + Ursodeoxycholic acid [cytosol] + "1-(S-Glutathionyl)-2,4-Dinitrobenzene" [extracellular space]. Resistance-Nodulation-Cell Division (Rnd) Tcdb:2.A.60.1.14, encoded by SLCO1A2.
- Hydrogen carbonate [cytosol] + Ursodeoxycholic acid [extracellular space] + S-Glutathionyl-Ethacrynic-Acid [cytosol] -> Hydrogen carbonate [extracellular space] + Ursodeoxycholic acid [cytosol] + S-Glutathionyl-Ethacrynic-Acid [extracellular space]. Resistance-Nodulation-Cell Division (Rnd) Tcdb:2.A.60.1.14, encoded by SLCO1A2.
- Hydrogen carbonate [cytosol] + Glutathione [cytosol] + Tauroursodeoxycholate [extracellular space] -> Hydrogen carbonate [extracellular space] + Glutathione [extracellular space] + Tauroursodeoxycholate [cytosol]. Resistance-Nodulation-Cell Division (Rnd) Tcdb:2.A.60.1.14, encoded by SLCO1A2.
- Hydrogen carbonate [cytosol] + Glutathione [cytosol] + Glycoursodeoxycholic acid [extracellular space] -> Hydrogen carbonate [extracellular space] + Glutathione [extracellular space] + Glycoursodeoxycholic acid [cytosol]. Resistance-Nodulation-Cell Division (Rnd) Tcdb:2.A.60.1.14, encoded by SLCO1A2.
- Hydrogen carbonate [cytosol] + Lithocholic acid [extracellular space] + "1-(S-Glutathionyl)-2,4-Dinitrobenzene" [cytosol] -> Hydrogen carbonate [extracellular space] + Lithocholic acid [cytosol] + "1-(S-Glutathionyl)-2,4-Dinitrobenzene" [extracellular space]. Resistance-Nodulation-Cell Division (Rnd) Tcdb:2.A.60.1.14, encoded by SLCO1A2.
- Hydrogen carbonate [cytosol] + Lithocholic acid [extracellular space] + S-Glutathionyl-Ethacrynic-Acid [cytosol] -> Hydrogen carbonate [extracellular space] + Lithocholic acid [cytosol] + S-Glutathionyl-Ethacrynic-Acid [extracellular space]. Resistance-Nodulation-Cell Division (Rnd) Tcdb:2.A.60.1.14, encoded by SLCO1A2.
- Hydrogen carbonate [cytosol] + Lithocholyltaurine [extracellular space] + Glutathionyl-Leuc4 [cytosol] -> Hydrogen carbonate [extracellular space] + Lithocholyltaurine [cytosol] + Glutathionyl-Leuc4 [extracellular space]. Resistance-Nodulation-Cell Division (Rnd) Tcdb:2.A.60.1.14, encoded by SLCO1A2.
- Hydrogen carbonate [cytosol] + Lithocholyltaurine [extracellular space] + "1-(S-Glutathionyl)-2,4-Dinitrobenzene" [cytosol] -> Hydrogen carbonate [extracellular space] + Lithocholyltaurine [cytosol] + "1-(S-Glutathionyl)-2,4-Dinitrobenzene" [extracellular space]. Resistance-Nodulation-Cell Division (Rnd) Tcdb:2.A.60.1.14, encoded by SLCO1A2.
- Hydrogen carbonate [cytosol] + Lithocholyltaurine [extracellular space] + S-Glutathionyl-Ethacrynic-Acid [cytosol] -> Hydrogen carbonate [extracellular space] + Lithocholyltaurine [cytosol] + S-Glutathionyl-Ethacrynic-Acid [extracellular space]. Resistance-Nodulation-Cell Division (Rnd) Tcdb:2.A.60.1.14, encoded by SLCO1A2.
- Hydrogen carbonate [cytosol] + Lithocholic acid glycine conjugate [extracellular space] + Glutathionyl-Leuc4 [cytosol] -> Hydrogen carbonate [extracellular space] + Lithocholic acid glycine conjugate [cytosol] + Glutathionyl-Leuc4 [extracellular space]. Resistance-Nodulation-Cell Division (Rnd) Tcdb:2.A.60.1.14, encoded by SLCO1A2.
- Hydrogen carbonate [cytosol] + Lithocholic acid glycine conjugate [extracellular space] + "1-(S-Glutathionyl)-2,4-Dinitrobenzene" [cytosol] -> Hydrogen carbonate [extracellular space] + Lithocholic acid glycine conjugate [cytosol] + "1-(S-Glutathionyl)-2,4-Dinitrobenzene" [extracellular space]. Resistance-Nodulation-Cell Division (Rnd) Tcdb:2.A.60.1.14, encoded by SLCO1A2.
- Hydrogen carbonate [cytosol] + Lithocholic acid glycine conjugate [extracellular space] + S-Glutathionyl-Ethacrynic-Acid [cytosol] -> Hydrogen carbonate [extracellular space] + Lithocholic acid glycine conjugate [cytosol] + S-Glutathionyl-Ethacrynic-Acid [extracellular space]. Resistance-Nodulation-Cell Division (Rnd) Tcdb:2.A.60.1.14, encoded by SLCO1A2.
- Hydrogen carbonate [cytosol] + Tauroursodeoxycholate [extracellular space] + Glutathionyl-Leuc4 [cytosol] -> Hydrogen carbonate [extracellular space] + Tauroursodeoxycholate [cytosol] + Glutathionyl-Leuc4 [extracellular space]. Resistance-Nodulation-Cell Division (Rnd) Tcdb:2.A.60.1.14, encoded by SLCO1A2.
- Hydrogen carbonate [cytosol] + Tauroursodeoxycholate [extracellular space] + "1-(S-Glutathionyl)-2,4-Dinitrobenzene" [cytosol] -> Hydrogen carbonate [extracellular space] + Tauroursodeoxycholate [cytosol] + "1-(S-Glutathionyl)-2,4-Dinitrobenzene" [extracellular space]. Resistance-Nodulation-Cell Division (Rnd) Tcdb:2.A.60.1.14, encoded by SLCO1A2.
- Hydrogen carbonate [cytosol] + Tauroursodeoxycholate [extracellular space] + S-Glutathionyl-Ethacrynic-Acid [cytosol] -> Hydrogen carbonate [extracellular space] + Tauroursodeoxycholate [cytosol] + S-Glutathionyl-Ethacrynic-Acid [extracellular space]. Resistance-Nodulation-Cell Division (Rnd) Tcdb:2.A.60.1.14, encoded by SLCO1A2.
- Hydrogen carbonate [cytosol] + Glycoursodeoxycholic acid [extracellular space] + Glutathionyl-Leuc4 [cytosol] -> Hydrogen carbonate [extracellular space] + Glycoursodeoxycholic acid [cytosol] + Glutathionyl-Leuc4 [extracellular space]. Resistance-Nodulation-Cell Division (Rnd) Tcdb:2.A.60.1.14, encoded by SLCO1A2.
- Hydrogen carbonate [cytosol] + Glycoursodeoxycholic acid [extracellular space] + "1-(S-Glutathionyl)-2,4-Dinitrobenzene" [cytosol] -> Hydrogen carbonate [extracellular space] + Glycoursodeoxycholic acid [cytosol] + "1-(S-Glutathionyl)-2,4-Dinitrobenzene" [extracellular space]. Resistance-Nodulation-Cell Division (Rnd) Tcdb:2.A.60.1.14, encoded by SLCO1A2.
- Hydrogen carbonate [cytosol] + Glycoursodeoxycholic acid [extracellular space] + S-Glutathionyl-Ethacrynic-Acid [cytosol] -> Hydrogen carbonate [extracellular space] + Glycoursodeoxycholic acid [cytosol] + S-Glutathionyl-Ethacrynic-Acid [extracellular space]. Resistance-Nodulation-Cell Division (Rnd) Tcdb:2.A.60.1.14, encoded by SLCO1A2.
- Hydrogen carbonate [cytosol] + Sulfolithocholylglycine [extracellular space] + Glutathionyl-Leuc4 [cytosol] -> Hydrogen carbonate [extracellular space] + Sulfolithocholylglycine [cytosol] + Glutathionyl-Leuc4 [extracellular space]. Resistance-Nodulation-Cell Division (Rnd) Tcdb:2.A.60.1.14, encoded by SLCO1A2.
- Hydrogen carbonate [cytosol] + Sulfolithocholylglycine [extracellular space] + "1-(S-Glutathionyl)-2,4-Dinitrobenzene" [cytosol] -> Hydrogen carbonate [extracellular space] + Sulfolithocholylglycine [cytosol] + "1-(S-Glutathionyl)-2,4-Dinitrobenzene" [extracellular space]. Resistance-Nodulation-Cell Division (Rnd) Tcdb:2.A.60.1.14, encoded by SLCO1A2.
- Hydrogen carbonate [cytosol] + Sulfolithocholylglycine [extracellular space] + S-Glutathionyl-Ethacrynic-Acid [cytosol] -> Hydrogen carbonate [extracellular space] + Sulfolithocholylglycine [cytosol] + S-Glutathionyl-Ethacrynic-Acid [extracellular space]. Resistance-Nodulation-Cell Division (Rnd) Tcdb:2.A.60.1.14, encoded by SLCO1A2.
- Hydrogen carbonate [cytosol] + Taurolithocholic acid 3-sulfate [extracellular space] + Glutathionyl-Leuc4 [cytosol] -> Hydrogen carbonate [extracellular space] + Taurolithocholic acid 3-sulfate [cytosol] + Glutathionyl-Leuc4 [extracellular space]. Resistance-Nodulation-Cell Division (Rnd) Tcdb:2.A.60.1.14, encoded by SLCO1A2.
- Hydrogen carbonate [cytosol] + Taurolithocholic acid 3-sulfate [extracellular space] + "1-(S-Glutathionyl)-2,4-Dinitrobenzene" [cytosol] -> Hydrogen carbonate [extracellular space] + Taurolithocholic acid 3-sulfate [cytosol] + "1-(S-Glutathionyl)-2,4-Dinitrobenzene" [extracellular space]. Resistance-Nodulation-Cell Division (Rnd) Tcdb:2.A.60.1.14, encoded by SLCO1A2.
- Hydrogen carbonate [cytosol] + Taurolithocholic acid 3-sulfate [extracellular space] + S-Glutathionyl-Ethacrynic-Acid [cytosol] -> Hydrogen carbonate [extracellular space] + Taurolithocholic acid 3-sulfate [cytosol] + S-Glutathionyl-Ethacrynic-Acid [extracellular space]. Resistance-Nodulation-Cell Division (Rnd) Tcdb:2.A.60.1.14, encoded by SLCO1A2.
- Hydrogen carbonate [cytosol] + Sulfochenodeoxycholate [extracellular space] + Glutathionyl-Leuc4 [cytosol] -> Hydrogen carbonate [extracellular space] + Sulfochenodeoxycholate [cytosol] + Glutathionyl-Leuc4 [extracellular space]. Resistance-Nodulation-Cell Division (Rnd) Tcdb:2.A.60.1.14, encoded by SLCO1A2.
- Hydrogen carbonate [cytosol] + Sulfochenodeoxycholate [extracellular space] + "1-(S-Glutathionyl)-2,4-Dinitrobenzene" [cytosol] -> Hydrogen carbonate [extracellular space] + Sulfochenodeoxycholate [cytosol] + "1-(S-Glutathionyl)-2,4-Dinitrobenzene" [extracellular space]. Resistance-Nodulation-Cell Division (Rnd) Tcdb:2.A.60.1.14, encoded by SLCO1A2.
- Hydrogen carbonate [cytosol] + Sulfochenodeoxycholate [extracellular space] + S-Glutathionyl-Ethacrynic-Acid [cytosol] -> Hydrogen carbonate [extracellular space] + Sulfochenodeoxycholate [cytosol] + S-Glutathionyl-Ethacrynic-Acid [extracellular space]. Resistance-Nodulation-Cell Division (Rnd) Tcdb:2.A.60.1.14, encoded by SLCO1A2.
- Hydrogen carbonate [cytosol] + Glutathionyl-Leuc4 [cytosol] + Bilirubin [extracellular space] -> Hydrogen carbonate [extracellular space] + Bilirubin [cytosol] + Glutathionyl-Leuc4 [extracellular space]. Resistance-Nodulation-Cell Division (Rnd) Tcdb:2.A.60.1.14, encoded by SLCO1A2.
- Hydrogen carbonate [cytosol] + "1-(S-Glutathionyl)-2,4-Dinitrobenzene" [cytosol] + Bilirubin [extracellular space] -> Hydrogen carbonate [extracellular space] + Bilirubin [cytosol] + "1-(S-Glutathionyl)-2,4-Dinitrobenzene" [extracellular space]. Resistance-Nodulation-Cell Division (Rnd) Tcdb:2.A.60.1.14, encoded by SLCO1A2.